Riboflavin metabolism in Janthinobacterium sp. Marseille
Subsystem of KBase model GCF_000013625.1, a genome-scale metabolic model of Janthinobacterium sp. Marseille. It holds 9 reactions and 7 genes.
The model file names no subsystems; reactions are grouped by the subsystem or pathway that their identifiers have in BiGG, VMH, KEGG or MetaCyc, so a group may be only a fragment of its pathway.

reaction | equation | compartment | EC | gene rule | PMID
rxn05040_c0: D-ribulose 5-phosphate formate-lyase (L-3,4-dihydroxybutan-2-one 4-phosphate-forming) | D-Ribulose5-phosphate => Formate + H+ + 3-4-dihydroxy-2-butanone4-phosphate | cytosol | 4.1.99.12 | MMA_RS12150 and MMA_RS02840 | -
rxn03080_c0: 5-amino-6-(D-ribitylamino)uracil butanedionetransferase | 4--1-D-Ribitylamino-5-aminouracil + 3-4-dihydroxy-2-butanone4-phosphate <=> 2 H2O + Phosphate + H+ + 6-7-Dimethyl-8--1-D-ribityllumazine | cytosol | 2.5.1.78 | MMA_RS12145 and MMA_RS06995 | -
rxn00048_c0: 6,7-Dimethyl-8-(1-D-ribityl)lumazine:6,7-dimethyl-8-(1-D-ribityl)lumazine 2,3-butanediyltransferase | H+ + 2 6-7-Dimethyl-8--1-D-ribityllumazine => Riboflavin + 4--1-D-Ribitylamino-5-aminouracil | cytosol | 2.5.1.9 | MMA_RS12625 | -
rxn00392_c0: ATP:riboflavin 5'-phosphotransferase | ATP + Riboflavin <=> ADP + FMN + H+ | cytosol | 2.7.1.26 | MMA_RS04300 | -
rxn00122_c0: ATP:FMN adenylyltransferase | ATP + FMN => PPi + FAD | cytosol | 2.7.7.2 | MMA_RS04300 | -
rxn00300_c0: GTP 7,8-8,9-dihydrolase (diphosphate-forming) | 3 H2O + GTP => PPi + Formate + 3 H+ + 2,5-Diamino-6-(5'-phosphoribosylamino)-4-pyrimidineone | cytosol | 3.5.4.25 | MMA_RS12150 and MMA_RS02840 | -
rxn02475_c0: 2,5-Diamino-6-hydroxy-4-(5-phosphoribosylamino)-pyrimidine 2-aminohydrolase | H2O + H+ + 2,5-Diamino-6-(5'-phosphoribosylamino)-4-pyrimidineone => NH3 + 5-Amino-6--5-phosphoribosylaminouracil | cytosol | 3.5.4.26 | MMA_RS12630 | -
rxn02474_c0: 5-amino-6-(5-phosphoribitylamino)uracil:NADP+ 1'-oxidoreductase | NADP + 5-Amino-6--5-phosphoribitylaminouracil <=> NADPH + H+ + 5-Amino-6--5-phosphoribosylaminouracil | cytosol | 1.1.1.193 | MMA_RS12630 | -
rxn05039_c0: pyrimidine phosphatase | H2O + 5-Amino-6--5-phosphoribitylaminouracil => Phosphate + 4--1-D-Ribitylamino-5-aminouracil | cytosol | 3.1.3.-, 3.1.3.104 | - | -

Genes: MMA_RS12150, MMA_RS02840, MMA_RS04300, MMA_RS12145, MMA_RS06995, MMA_RS12625, MMA_RS12630